One subsystem of 1947574.0 (lanl/friendlyNets), a genome-scale metabolic model of Succinatimonas sp. UBA6849: 14 reactions and 12 genes.
The model file names no subsystems; reactions are grouped by the subsystem or pathway that their identifiers have in BiGG, VMH, KEGG or MetaCyc, so a group may be only a fragment of its pathway.

1. N6-Acetyl-LL-2,6-diaminoheptanedioate amidohydrolase, EC 3.5.1.47
   N-acetyl-LL-2,6-diaminopimelate + H2O <-> Acetate + LL-2,6-Diaminopimelate  (cytosol)
   Genes: MCI6345516.1

2. LL-2,6-Diaminoheptanedioate 2-epimerase, EC 5.1.1.7
   LL-2,6-Diaminopimelate <-> meso-2,6-Diaminopimelate  (cytosol)
   Genes: MCI6345910.1

3. UDP-N-acetylmuramoyl-L-alanyl-D-glutamate:(L)-meso-2,6-diaminoheptanedioate gamma-ligase (ADP-forming), EC 6.3.2.13
   UDP-N-acetylmuramoyl-L-alanyl-D-glutamate + ATP + meso-2,6-Diaminopimelate -> UDP-N-acetylmuramoyl-L-alanyl-D-gamma-glutamyl-meso-2-6-diaminopimelate + ADP + Phosphate + H+  (cytosol)
   Genes: MCI6344798.1

4. UDP-N-acetylmuramoyl-L-alanyl-D-glutamyl-meso-2,6-diaminoheptanedioate:D-alanyl-D-alanine ligase(ADP-forming), EC 6.3.2.10, 6.3.2.15
   ATP + Ala-Ala + UDP-N-acetylmuramoyl-L-alanyl-D-gamma-glutamyl-meso-2-6-diaminopimelate -> ADP + Phosphate + H+ + UDP-N-acetylmuramoyl-L-alanyl-D-glutamyl-6-carboxy-L-lysyl-D-alanyl- D-alanine  (cytosol)
   Genes: MCI6344799.1

5. meso-2,6-diaminoheptanedioate:NADP+ oxidoreductase (deaminating), EC 1.4.1.16
   H2O + NADP + meso-2,6-Diaminopimelate <-> L-2-Amino-6-oxopimelate + NADPH + NH3 + H+  (cytosol)
   Genes: MCI6345258.1

6. rxn03012, EC 3.5.99.-
   L-2-Amino-6-oxopimelate -> H2O + H+ + tetrahydrodipicolinate  (cytosol)

7. Succinyl-CoA:2,3,4,5-tetrahydropyridine-2,6-dicarboxylate N-succinyltransferase, EC 2.3.1.117
   tetrahydrodipicolinate + H2O + Succinyl-CoA -> N-Succinyl-L-2-amino-6-oxopimelate + CoA  (cytosol)
   Genes: MCI6346183.1

8. N-Succinyl-L-2,6-diaminoheptanedioate:2-oxoglutarate amino-transferase, EC 2.6.1.17
   L-Glutamate + N-Succinyl-L-2-amino-6-oxopimelate -> 2-Oxoglutarate + N-Succinyl-L-2,6-diaminopimelate  (cytosol)

9. N-Succinyl-LL-2,6-diaminoheptanedioate amidohydrolase, EC 3.5.1.18
   N-Succinyl-L-2,6-diaminopimelate + H2O <-> Succinate + LL-2,6-Diaminopimelate  (cytosol)
   Genes: MCI6344866.1 or MCI6346452.1 or MCI6345278.1

10. 2,3,4,5-Tetrahydrodipicolinate:NADP+ oxidoreductase, EC 1.3.1.26
   NADP + tetrahydrodipicolinate <-> NADPH + H+ + Dihydrodipicolinate  (cytosol)
   Genes: MCI6345483.1

11. 2,3,4,5-tetrahydrodipicolinate:NADP+ 4-oxidoreductase
   H2O + NADP + tetrahydrodipicolinate <-> NADPH + H+ + (2S,4S)-4-Hydroxy-2,3,4,5-tetrahydrodipicolinate  (cytosol)
   Genes: MCI6345483.1

12. L-aspartate-4-semialdehyde hydro-lyase [adding pyruvate and cyclizing; (2S,4S)-4-hydroxy-2,3,4,5-tetrahydrodipicolinate-forming], EC 4.3.3.7
   Pyruvate + L-Aspartate4-semialdehyde <-> (2S,4S)-4-Hydroxy-2,3,4,5-tetrahydrodipicolinate + H2O + H+  (cytosol)
   Genes: MCI6345017.1

13. 2,3,4,5-tetrahydrodipicolinate:NAD+ 4-oxidoreductase, EC 1.17.1.8
   H2O + NAD + tetrahydrodipicolinate <-> NADH + H+ + (2S,4S)-4-Hydroxy-2,3,4,5-tetrahydrodipicolinate  (cytosol)
   Genes: MCI6345483.1

14. meso-2,6-diaminoheptanedioate carboxy-lyase (L-lysine-forming), EC 4.1.1.20
   H+ + meso-2,6-Diaminopimelate -> CO2 + L-Lysine  (cytosol)
   Genes: MCI6345911.1

Subsystem: Lysine biosynthesis